One subsystem of 13076.0 (lanl/friendlyNets), a genome-scale metabolic model of Globicatella sanguinis: 24 reactions and 13 genes.
The model file names no subsystems; reactions are grouped by the subsystem or pathway that their identifiers have in BiGG, VMH, KEGG or MetaCyc, so a group may be only a fragment of its pathway.

- (R)-3-Hydroxyoctanoyl-[acyl-carrier protein] <=> (2E)-Octenoyl-[acp] + H2O in the cytosol. (3R)-3-Hydroxybutanoyl-[acyl-carrier-protein] hydro-lyase (EC 2.3.1.85, 2.3.1.86, 4.2.1.58), encoded by WP_174519402.1.
- (R)-3-Hydroxybutanoyl-[acyl-carrier protein] <=> But-2-enoyl-[acyl-carrier protein] + H2O in the cytosol. (3R)-3-Hydroxybutanoyl-[acyl-carrier-protein] hydro-lyase (EC 4.2.1.58), encoded by WP_174519402.1.
- HMA <=> (2E)-Tetradecenoyl-[acp] + H2O in the cytosol. (3R)-3-Hydroxypalmitoyl-[acyl-carrier-protein] hydro-lyase (EC 2.3.1.85, 2.3.1.86, 4.2.1.59), encoded by WP_174519402.1.
- R-3-hydroxypalmitoyl-acyl-carrierprotein- + NADP <=> 3-oxohexadecanoyl-acp + NADPH in the cytosol. (3R)-3-Hydroxypalmitoyl-[acyl-carrier-protein]:NADP+ oxidoreductase (EC 1.1.1.100, 2.3.1.85, 2.3.1.86), encoded by WP_066125711.1.
- D-3-Hydroxydodecanoyl-[acp] + NADP <=> NADPH + 3-oxododecanoyl-acp in the cytosol. (3R)-3-Hydroxydodecanoyl-[acyl-carrier-protein]:NADP+ oxidoreductase (EC 1.1.1.100, 2.3.1.85, 2.3.1.86), encoded by WP_066125711.1.
- (R)-3-Hydroxydecanoyl-[acyl-carrier protein] + NADP <=> 3-oxodecanoyl-acp + NADPH + H+ in the cytosol. (3R)-3-Hydroxydecanoyl-[acyl-carrier-protein]:NADP+ oxidoreductase (EC 1.1.1.100, 2.3.1.85, 2.3.1.86), encoded by WP_066125711.1.
- D-3-Hydroxyhexanoyl-[acp] + NADP <=> NADPH + 3-Oxohexanoyl-[acp] in the cytosol. (3R)-3-Hydroxyhexanoyl-[acyl-carrier-protein]:NADP+ oxidoreductase (EC 1.1.1.100, 2.3.1.85, 2.3.1.86), encoded by WP_066125711.1.
- D-3-Hydroxyhexanoyl-[acp] <=> (2E)-Hexenoyl-[acp] + H2O in the cytosol. (3R)-3-Hydroxybutanoyl-[acyl-carrier-protein] hydro-lyase (EC 2.3.1.85, 2.3.1.86, 4.2.1.58), encoded by WP_174519402.1.
- NADP + (R)-3-Hydroxybutanoyl-[acyl-carrier protein] <=> NADPH + Acetoacetyl-ACP in the cytosol. (3R)-3-Hydroxybutanoyl-[acyl-carrier protein]:NADP+ oxidoreductase (EC 1.1.1.100, 2.3.1.85, 2.3.1.86), encoded by WP_066125711.1.
- ATP + CoA + Palmitate => Palmitoyl-CoA + PPi + AMP + H+ in the cytosol. Palmitate:CoA ligase (AMP-forming) (EC 6.2.1.3), encoded by WP_066125805.1 or WP_101813047.1 or WP_101813679.1.
- NADP + HMA <=> NADPH + 3-oxotetradecanoyl-acp in the cytosol. (3R)-3-Hydroxytetradecanoyl-[acyl-carrier-protein]:NADP+ oxidoreductase (EC 1.1.1.100, 2.3.1.85, 2.3.1.86), encoded by WP_066125711.1.
- D-3-Hydroxydodecanoyl-[acp] <=> (2E)-Dodecenoyl-[acp] + H2O in the cytosol. (3R)-3-Hydroxybutanoyl-[acyl-carrier-protein] hydro-lyase (EC 2.3.1.85, 2.3.1.86, 4.2.1.58), encoded by WP_174519402.1.
- ATP + Acetyl-CoA + H2CO3 => ADP + Phosphate + H+ + Malonyl-CoA in the cytosol. Acetyl-CoA:carbon-dioxide ligase (ADP-forming) (EC 6.4.1.2), encoded by WP_066125724.1 or WP_101813857.1.
- H+ + Malonyl-CoA + ACP <=> CoA + Malonyl-acyl-carrierprotein- in the cytosol. Malonyl-CoA:[acyl-carrier-protein] S-malonyltransferase (EC 2.3.1.39, 2.3.1.85, 2.3.1.86), encoded by WP_066125710.1 or WP_066124101.1 or WP_066125706.1.
- Butyryl-ACP + Malonyl-acyl-carrierprotein- => 3-Oxohexanoyl-[acp] + ACP + CO2 in the cytosol. butyryl-[acyl-carrier protein]:malonyl-[acyl-carrier-protein] C-acyltransferase (decarboxylating) (EC 2.3.1.179, 2.3.1.180, 2.3.1.41), encoded by WP_066125714.1 or WP_066125467.1.
- Acetyl-CoA + ACP <=> CoA + Acetyl-ACP in the cytosol. acetyl-CoA:[acyl-carrier-protein] S-acetyltransferase (EC 2.3.1.179, 2.3.1.180, 2.3.1.38), encoded by WP_066124101.1 or WP_066125706.1.
- Acetyl-ACP + Malonyl-acyl-carrierprotein- => CO2 + Acetoacetyl-ACP + ACP in the cytosol. Acyl-[acyl-carrier-protein]:malonyl-[acyl-carrier-protein] C-acyltransferase (decarboxylating) (EC 2.3.1.179, 2.3.1.180, 2.3.1.41), encoded by WP_066125714.1 or WP_066125467.1.
- Hexanoyl-ACP + H+ + Malonyl-acyl-carrierprotein- => 3-oxooctanoyl-acp + CO2 + ACP in the cytosol. hexanoyl-[acyl-carrier protein]:malonyl-[acyl-carrier-protein] C-acyltransferase (decarboxylating) (EC 2.3.1.179, 2.3.1.180, 2.3.1.41), encoded by WP_066125714.1 or WP_066125467.1.
- NADP + (R)-3-Hydroxyoctanoyl-[acyl-carrier protein] <=> NADPH + H+ + 3-oxooctanoyl-acp in the cytosol. (3R)-3-Hydroxyoctanoyl-[acyl-carrier-protein]:NADP+ oxidoreductase (EC 1.1.1.100, 2.3.1.85, 2.3.1.86), encoded by WP_066125711.1.
- Acetyl-CoA + Malonyl-acyl-carrierprotein- => Acetoacetyl-ACP + CoA + CO2 in the cytosol. FabH (EC 2.3.1.180), encoded by WP_066125704.1.
- Decanoyl-ACP + Malonyl-acyl-carrierprotein- => 3-oxododecanoyl-acp + CO2 + ACP in the cytosol. Decanoyl-[acyl-carrier protein]:malonyl-[acyl-carrier-protein] C-acyltransferase (decarboxylating) (EC 2.3.1.179, 2.3.1.180, 2.3.1.41), encoded by WP_066125714.1 or WP_066125467.1.
- Dodecanoyl-ACP + Malonyl-acyl-carrierprotein- => 3-oxotetradecanoyl-acp + CO2 + ACP in the cytosol. dodecanoyl-[acyl-carrier-protein]:malonyl-[acyl-carrier-protein] C-acyltransferase (decarboxylating) (EC 2.3.1.179, 2.3.1.180, 2.3.1.41), encoded by WP_066125714.1 or WP_066125467.1.
- Myristoyl-ACP + Malonyl-acyl-carrierprotein- => CO2 + 3-oxohexadecanoyl-acp + ACP in the cytosol. Tetradecanoyl-[acyl-carrier protein]:malonyl-[acyl-carrier-protein] C-acyltransferase (decarboxylating) (EC 2.3.1.179, 2.3.1.180, 2.3.1.41), encoded by WP_066125714.1 or WP_066125467.1.
- Octanoyl-ACP + Malonyl-acyl-carrierprotein- => CO2 + 3-oxodecanoyl-acp + ACP in the cytosol. Octanoyl-[acyl-carrier protein]:malonyl-[acyl-carrier-protein] C-acyltransferase (decarboxylating) (EC 2.3.1.179, 2.3.1.180, 2.3.1.41), encoded by WP_066125714.1 or WP_066125467.1.

Genes: WP_174519402.1, WP_066125714.1, WP_066125467.1, WP_066125704.1, WP_066125711.1, WP_066125710.1, WP_066124101.1, WP_066125706.1, WP_066125805.1, WP_101813047.1, WP_101813679.1, WP_066125724.1, WP_101813857.1

Subsystem: Fatty acid biosynthesis